One subsystem of AGORA2 Escherichia coli KTE102, a genome-scale metabolic model of Escherichia coli KTE102, version 2.01: 3 reactions and 2 genes.

1. 3-Hydroxy-OPC4-CoA :NAD+ Oxidoreductase
   3-Hydroxy-OPC4-CoA + NAD+ <-> 3-Oxo-OPC4-CoA + H+ + NADH  (cytosol)
   Genes: A1WO_RS19025 or A1WO_RS04495

2. 3-Hydroxy-OPC6-CoA:NAD+ Oxidoreductase
   3-Hydroxy-OPC6-CoA + NAD+ <-> 3-Oxo-OPC6-CoA + H+ + NADH  (cytosol)
   Genes: A1WO_RS19025 or A1WO_RS04495

3. 3-Hydroxy-OPC8-CoA:NAD+ Oxidoreductase
   3-Hydroxy-OPC8-CoA + NAD+ <-> 3-Oxo-OPC8-CoA + H+ + NADH  (cytosol)
   Genes: A1WO_RS19025 or A1WO_RS04495

Subsystem: Fatty acid biosynthesis